One subsystem of 860.19 (emmamglass/Bacterial_Pathogens_GENRE_Database), a genome-scale metabolic model of Fusobacterium periodonticum: 15 reactions and 10 genes.
The model file names no subsystems; reactions are grouped by the subsystem or pathway that their identifiers have in BiGG, VMH, KEGG or MetaCyc, so a group may be only a fragment of its pathway.
The model names genes by KEGG entries, such as fpei:C4N17_08670. These are probably homologs, not this organism's own genes.

1. Aminodeoxychorismate Synthase, EC 2.6.1.85
   L-Glutamine + Chorismate <-> ADC + L-Glutamate  (cytosol)
   Genes: fpei:C4N17_08670 or fpei:C4N17_08675

2. Folylpolyglutamate synthase, EC 6.3.2.17
   Tetrahydrofolate + ATP + L-Glutamate <-> THF-L-glutamate + ADP + Phosphate + H+  (cytosol)
   Genes: fpei:C4N17_02035

3. Tetrahydrofolyl-[Glu](n):L-glutamate gamma-ligase (ADP-forming), EC 6.3.2.17
   ATP + L-Glutamate <-> ADP + Phosphate + THF-L-glutamate  (cytosol)
   Genes: fpei:C4N17_02035

4. 7,8-dihydrofolate synthetase, EC 6.3.2.12, 6.3.2.17
   Dihydropteroate + ATP + L-Glutamate -> Dihydrofolate + ADP + Phosphate + H+  (cytosol)
   Genes: fpei:C4N17_02035

5. Aminodeoxychorismate Lyase, EC 4.1.3.38
   ADC -> ABEE + Pyruvate + H+  (cytosol)
   Genes: fpei:C4N17_08680

6. (2-amino-4-hydroxy-7,8-dihydropteridin-6-yl)methyl-diphosphate:4-aminobenzoate 2-amino-4-hydroxydihydropteridine-6-methenyltransferase, EC 2.5.1.15
   ABEE + 2-Amino-4-hydroxy-6-hydroxymethyl-7-8-dihydropteridinediphosphate -> PPi + Dihydropteroate  (cytosol)
   Genes: fpei:C4N17_07475

7. 2-Amino-4-hydroxy-6-hydroxymethyl-7,8-dihydropteridine:4-, EC 2.5.1.15
   ABEE + 6-hydroxymethyl dihydropterin <-> H2O + Dihydropteroate  (cytosol)
   Genes: fpei:C4N17_07475

8. Gtp 8,9-Hydrolase, EC 3.5.4.16
   H2O + GTP -> Formamidopyrimidine nucleoside triphosphate + H+  (cytosol)
   Genes: fpei:C4N17_05355 or fpei:C4N17_07485

9. Formamidopyrimidine Nucleoside Triphosphate Amidohydrolase, EC 3.5.4.16
   H2O + Formamidopyrimidine nucleoside triphosphate <-> 2,5-Diaminopyrimidine nucleoside triphosphate + Formate + H+  (cytosol)
   Genes: fpei:C4N17_05355 or fpei:C4N17_07485

10. 2,5-Diaminopyrimidine Nucleoside Triphosphate Mutase, EC 3.5.4.16
   2,5-Diaminopyrimidine nucleoside triphosphate <-> 2,5-Diamino-6-(5'-triphosphoryl-3',4'-trihydroxy-2'-oxopentyl)- amino-4-oxopyrimidine  (cytosol)
   Genes: fpei:C4N17_05355 or fpei:C4N17_07485

11. 2-Amino-4-Hydroxy-6-(Erythro-1,2,3-Trihydroxypropyl) Dihydropteridine Triphosphate Hydrolase, EC 3.5.4.16
   2,5-Diamino-6-(5'-triphosphoryl-3',4'-trihydroxy-2'-oxopentyl)- amino-4-oxopyrimidine -> 7,8-Dihydroneopterin 3'-triphosphate + H2O  (cytosol)
   Genes: fpei:C4N17_05355 or fpei:C4N17_07485

12. Dihydroneopterin triphosphate pyrophosphatase, EC 3.6.1.-, 3.6.1.67
   H2O + 7,8-Dihydroneopterin 3'-triphosphate -> Dihydroneopterin phosphate + PPi + H+  (cytosol)
   Genes: hso:HS_0507

13. Dihydroneopterin Aldolase, EC 4.1.2.25
   Dihydroneopterin <-> Glycolaldehyde + 6-hydroxymethyl dihydropterin  (cytosol)
   Genes: fpei:C4N17_07480

14. 2-amino-4-hydroxy-6-hydroxymethyldihydropteridine diphosphokinase, EC 2.7.6.3
   6-hydroxymethyl dihydropterin + ATP <-> 2-Amino-4-hydroxy-6-hydroxymethyl-7-8-dihydropteridinediphosphate + AMP + 2 H+  (cytosol)
   Genes: fpei:C4N17_07480

15. Molybdenum Cofactor Biosynthesis Protein 1, EC 4.1.99.18
   H2O + GTP -> 8-amino-2,12,12-trihydroxy-4,4a,5a,6,9,10,11,11a,12,12a-decahydro-[1,3,2]dioxaphosphinino[4',5':5,6]pyrano[3,2-g]pteridine 2-oxide + PPi + H+  (cytosol)
   Genes: apm:HIMB5_00003540

Subsystem: Folate biosynthesis